One subsystem of Lactobacillus reuteri strain 105k (Tjmoutinho/Lactobacillus), a genome-scale metabolic model of Limosilactobacillus reuteri: 7 reactions and 4 genes.
The model file names no subsystems; reactions are grouped by the subsystem or pathway that their identifiers have in BiGG, VMH, KEGG or MetaCyc, so a group may be only a fragment of its pathway.

reaction | equation | compartment | EC | gene rule | PMID
N6-Acetyl-LL-2,6-diaminoheptanedioate amidohydrolase | H2O + N-acetyl-LL-2,6-diaminopimelate ⇌ Acetate + LL-2,6-Diaminopimelate | cytosol | 3.5.1.47 | 1598_._338_._peg_._2038 | -
LL-2,6-Diaminoheptanedioate 2-epimerase | LL-2,6-Diaminopimelate ⇌ meso-2,6-Diaminopimelate | cytosol | 5.1.1.7 | 1598_._338_._peg_._2042 | -
meso-2,6-diaminoheptanedioate carboxy-lyase (L-lysine-forming) | H+ + meso-2,6-Diaminopimelate ⇌ CO2 + L-Lysine | cytosol | 4.1.1.20 | 1598_._338_._peg_._2040 | -
UDP-N-acetylmuramoyl-L-alanyl-D-glutamate:(L)-meso-2,6-diaminoheptanedioate gamma-ligase (ADP-forming) | ATP + meso-2,6-Diaminopimelate + UDP-N-acetylmuramoyl-L-alanyl-D-glutamate → ADP + Phosphate + H+ + UDP-N-acetylmuramoyl-L-alanyl-D-gamma-glutamyl-meso-2-6-diaminopimelate | cytosol | 6.3.2.13 | - | -
UDP-N-acetylmuramoyl-L-alanyl-D-glutamyl-meso-2,6-diaminoheptanedioate:D-alanyl-D-alanine ligase(ADP-forming) | ATP + Ala-Ala + UDP-N-acetylmuramoyl-L-alanyl-D-gamma-glutamyl-meso-2-6-diaminopimelate → ADP + Phosphate + H+ + UDP-N-acetylmuramoyl-L-alanyl-D-glutamyl-6-carboxy-L-lysyl-D-alanyl- D-alanine | cytosol | 6.3.2.10, 6.3.2.15 | - | -
rxn03012 | L-2-Amino-6-oxopimelate → H2O + H+ + tetrahydrodipicolinate | cytosol | 3.5.99.- | - | -
Acetyl-CoA:L-2,3,4,5-tetrahydrodipicolinate N2-acetyltransferase | H2O + Acetyl-CoA + tetrahydrodipicolinate ⇌ CoA + L-2-Acetamido-6-oxopimelate | cytosol | 2.3.1.89 | 1598_._338_._peg_._2039 | -

Subsystem: Lysine biosynthesis